SRR9206123.asm1 (Gibbons-Lab/2021_microbiome_course_data): Methylglyoxal Metabolism
Organism: an organism or community that the file does not name
5 reactions and 7 genes.
The model file names no subsystems; reactions are grouped by the subsystem or pathway that their identifiers have in BiGG, VMH, KEGG or MetaCyc, so a group may be only a fragment of its pathway.

1. Hydroxyacylglutathione hydrolase (GLYOX), EC 3.1.2.6
   H2O + (R)-S-Lactoylglutathione -> Reduced glutathione + H+ + D-Lactate  (cytosol)
   Genes: k141_42_239

2. Methylglyoxal synthase (MGSA), EC 4.2.3.3
   Dihydroxyacetone phosphate -> Methylglyoxal + Phosphate  (cytosol)
   Genes: k141_59_214 (can also be spontaneous)

3. Aldose reductase (methylglyoxal) (ALR2), EC 1.1.1.-
   H+ + Methylglyoxal + NADPH -> Acetol cytosol + NADP+  (cytosol)
   Genes: k141_42_117 or k141_42_238 or k141_45_96 or k141_59_114

4. D-Lactaldehyde:NAD+ 1-oxidoreductase (LALDO2x), EC 1.1.1.78, 1.1.1.79
   H+ + Methylglyoxal + NADH -> D-Lactaldehyde + NAD+  (cytosol)
   Genes: k141_45_96 or k141_59_114

5. Lacaldehyde reductase (R-propane-1,2-diol forming) (LCARR), EC 1.1.1.77
   H+ + D-Lactaldehyde + NADH <-> (R)-Propane-1,2-diol + NAD+  (cytosol)
   Genes: k141_45_212 or k141_45_96 or k141_59_114

Genes: k141_42_117, k141_42_238, k141_45_96, k141_59_114, k141_42_239, k141_45_212, k141_59_214